Reactions with no subsystem in an organism or community that the file does not name
Subsystem of C_saccharolyticum (behzadk/ParaGEM), a genome-scale metabolic model of an organism or community that the file does not name. It holds 20 reactions and 17 genes.

1. Alcohol dehydrogenase (ethanol, NADP), EC 1.1.1.71
   Acetaldehyde + H+ + NADPH -> Ethanol + NADP+  (cytosol)
   Genes: ADL03202_1

2. Alcohol dehydrogenase (propanol), EC 1.1.1.202
   NAD+ + 1-Propanol <-> H+ + NADH + Propanal  (cytosol)
   Genes: ADL04413_1

3. Alcohol dehydrogenase (butanol) NADP depnedent, EC 1.1.1, 1.1.1.-, 1.1.1.1
   NADP+ + Butanol -> Butanal + H+ + NADPH  (cytosol)
   Genes: ADL03437_1

4. Arsenate reductase (thioredoxin), EC 1.20.4.4
   Arsenate + Reduced thioredoxin -> Arsenite + H2O + Oxidized thioredoxin  (cytosol)
   Genes: ADL06092_1

5. Cystathionine b synthase
   L-Homocysteine + L-Serine -> H2O + L Cystathionine  (cytosol)

6. Cystathionine g lyase
   H2O + L Cystathionine -> 2-Oxobutanoate + L-Cysteine + Ammonium  (cytosol)
   Genes: ADL05460_1

7. Cysteine lyase (nadph)
   L-Cysteine + H+ + NADPH -> L-Alanine + Hydrogen sulfide + NADP+  (cytosol)
   Genes: ADL03635_1

8. Biomass reaction
   0.00022315 10-Formyltetrahydrofolate [cytosol] + 0.514035 L-Alanine [cytosol] + 0.00022315 S-Adenosyl-L-methionine [cytosol] + 0.295991 L-Arginine [cytosol] + 0.241217 L-Asparagine [cytosol] + 0.241217 L-Aspartate [cytosol] + 54.1613 ATP [cytosol] + 0.00520851 Calcium [cytosol] + 0.00520851 Chloride [cytosol] + 0.000576388 CoA [cytosol] + 0.000100067 Co2+ [cytosol] + 0.133598 CTP [cytosol] + 0.000709478 Cu2+ [cytosol] + 0.0916417 L-Cysteine [cytosol] + 0.0261836 DATP [cytosol] + 0.0270352 DCTP [cytosol] + 0.0270352 DGTP [cytosol] + 0.0261836 DTTP [cytosol] + 0.00022315 FAD [cytosol] + 0.00671952 Fe2+ [cytosol] + 0.00781326 Fe3+ [cytosol] + 0.263337 L-Glutamine [cytosol] + 0.263337 L-Glutamate [cytosol] + 0.613051 Glycine [cytosol] + 0.215241 GTP [cytosol] + 48.6343 H2O [cytosol] + 0.0948018 L-Histidine [cytosol] + 0.290725 L-Isoleucine [cytosol] + 0.195325 Potassium [cytosol] + 0.0194691 KDO(2)-lipid IV(A) [periplasm] + 0.450835 L-Leucine [cytosol] + 0.343392 L-Lysine [cytosol] + 0.15379 L-Methionine [cytosol] + 0.00868085 Magnesium [cytosol] + 0.00022315 5,10-Methylenetetrahydrofolate [cytosol] + 0.000691466 Mn2+ [cytosol] + 0.000100067 Menaquinol 8 [cytosol] + 0.0139034 Two disacharide linked murein units, pentapeptide crosslinked tetrapeptide (A2pm->D-ala) (middle of chain) [periplasm] + 0.00183223 NAD+ [cytosol] + 0.000447301 NADP+ [cytosol] + 0.01788 Phosphatidylethanolamine (dihexadecanoyl, n-C16:0) [cytosol] + 0.045977 Phosphatidylethanolamine (dihexadecanoyl, n-C16:0) [periplasm] + 0.0541905 Phosphatidylethanolamine (dihexadec-9enoyl, n-C16:1) [cytosol] + 0.0210742 Phosphatidylethanolamine (dihexadec-9enoyl, n-C16:1) [periplasm] + 0.18539 L-Phenylalanine [cytosol] + 0.00022315 Protoheme [cytosol] + 0.221204 L-Proline [cytosol] + 0.00022315 Pyridoxal 5'-phosphate [cytosol] + 0.00022315 Riboflavin [cytosol] + 0.215937 L-Serine [cytosol] + 0.00022315 Siroheme [cytosol] + 0.00434092 Sulfate [cytosol] + 0.00022315 5,6,7,8-Tetrahydrofolate [cytosol] + 0.00022315 Thiamine diphosphate [cytosol] + 0.253858 L-Threonine [cytosol] + 0.0568813 L-Tryptophan [cytosol] + 0.137989 L-Tyrosine [cytosol] + 0.144201 UTP [cytosol] + 0.423447 L-Valine [cytosol] + 0.00034123 Zinc [cytosol] -> 53.9864 ADP [cytosol] + 53.9864 H+ [cytosol] + 53.982 Phosphate [cytosol] + 0.774424 Diphosphate [cytosol]

9. 3 hydroxyacyl CoA dehydratase  3 hydroxydodecanoyl CoA
   (S)-3-Hydroxydodecanoyl-CoA <-> H2O + Trans Dodec 2 enoyl CoA  (cytosol)

10. Glutathione peroxidase
   Oxidized glutathione + 2 H2O <-> 2 Reduced glutathione + Hydrogen peroxide  (extracellular space)
   Genes: ADL05731_1

11. Acetohydroxy acid isomeroreductase, EC 1.1.1.86
   (S)-2-Acetolactate + H+ + NADPH -> (R)-2,3-Dihydroxy-3-methylbutanoate + NADP+  (cytosol)
   Genes: ADL04784_1

12. KDOCT, EC 2.7.7.38
   CTP + 3-Deoxy-D-manno-2-octulosonate -> CMP-3-deoxy-D-manno-octulosonate + Diphosphate  (cytosol)

13. Methylmalonate semialdehyde dehydrogenase
   CoA + NAD+ + 2R 2 Methyl 3 oxopropanoate -> CO2 + NADH + Propanoyl-CoA  (cytosol)
   Genes: ADL06477_1

14. NADH oxidase, EC 1.6.3.3
   H+ + NADH + O2 -> Hydrogen peroxide + NAD+  (cytosol)
   Genes: ADL06609_1 and ADL06610_1

15. Phosphoglycerate mutase, EC 5.4.2.12
   3-Phospho-D-glycerate <-> D-Glycerate 2-phosphate  (cytosol)
   Genes: ADL03454_1 or ADL04468_1

16. Oxygen Independent coproporphyrinogen-III oxidase
   2 S-Adenosyl-L-methionine + Coproporphyrinogen III + 2 NADPH + 2 Ferredoxin (oxidized form 4:2) -> 2 CO2 + 2 5'-Deoxyadenosine + 2 H+ + 2 L-Methionine + 2 NADP+ + Protoporphyrinogen IX + 2 Ferredoxin (reduced form 4:2)  (cytosol)
   Genes: ADL03496_1

17. Ferredoxin : nadp reductase
   H+ + NADH + 2 NADP+ + Ferredoxin (reduced form 4:2) -> NAD+ + 2 NADPH + Ferredoxin (oxidized form 4:2)  (cytosol)
   Genes: ADL05469_1

18. Pyruvate synthase
   CoA + Pyruvate + Ferredoxin (oxidized form 4:2) <-> Acetyl-CoA + CO2 + H+ + Ferredoxin (reduced form 4:2)  (cytosol)
   Genes: ADL04295_1

19. LL-diaminopimelate aminotransferase, EC 2.6.1.83
   LL-2,6-Diaminoheptanedioate + 2-Oxoglutarate -> L-Glutamate + H+ + H2O + 2,3,4,5-Tetrahydrodipicolinate  (cytosol)
   Genes: ADL03878_1

20. Succinyldiaminopimelate transaminase, EC 2.6.1.17
   L-Glutamate + N-Succinyl-2-L-amino-6-oxoheptanedioate -> 2-Oxoglutarate + N-Succinyl-LL-2,6-diaminoheptanedioate  (cytosol)